One subsystem of AGORA2 Escherichia coli O104 H4 str 11 4632 C2, a genome-scale metabolic model of Escherichia coli O104 H4 str 11 4632 C2, version 2.01: 11 reactions and 10 genes.

- Water + 1-phosphatidyl-1D-myo-inositol 3,4-bisphosphate(5-) -> 1-phosphatidyl-1D-myo-inositol 3-phosphate(3-) + hydrogenphosphate in the cytosol. 1-Phosphatidyl-1D-Myo-Inositol-3, 4-Bisphosphate 4-Phosphohydrolase (EC 3.1.3.66), encoded by EULG_RS18140. Rhea 17196; KEGG R07299.
- ATP + 1D-myo-inositol 1,4,5-trisphosphate(6-) -> ADP + proton + 1D-myo-inositol 1,3,4,5-tetrakisphosphate(8-) in the cytosol. Inositol-1, 4, 5-Trisphosphate 3-Kinase, encoded by WP_000570540.1 or EULG_RS12550. MetaNetX MNXR101564.
- Water + 1D-myo-inositol 1,3,4,5-tetrakisphosphate(8-) -> 1D-myo-inositol 1,3,4-trisphosphate(6-) + hydrogenphosphate in the cytosol. Inositol-1, 3, 4, 5-Trisphosphate 5-Phosphatase, encoded by WP_000589423.1. MetaNetX MNXR100889.
- Water + 1D-myo-inositol 1,4,5-trisphosphate(6-) -> (1R,2R,3R,4R,5R,6S)-2,3,5,6-tetrahydroxy-4-(phosphonatooxy)cyclohexyl phosphate + hydrogenphosphate in the cytosol. Inositol-1, 4, 5-Trisphosphate 5-Phosphatase, encoded by WP_000589423.1. MetaNetX MNXR101565.
- Water + 1D-myo-inositol 1-phosphate(2-) -> myo-inositol + hydrogenphosphate in the cytosol. Myo-Inositol 1-Phosphatase (EC 3.1.3.25), encoded by EULG_RS02920. Rhea 27673; KEGG R01185; MetaNetX MNXR101570.
- Water + 1D-myo-Inositol 3,4-bisphosphate -> 1D-myo-inositol 3-phosphate(2-) + hydrogenphosphate in the cytosol. Inositol-3, 4-Bisphosphate 4-Phosphatase (EC 3.1.3.66), encoded by EULG_RS18140. MetaNetX MNXR100776.
- Water + 1D-myo-inositol 3-phosphate(2-) -> myo-inositol + hydrogenphosphate in the cytosol. Myo-Inositol 3-Phosphatase (EC 3.1.3.25), encoded by EULG_RS02920. Rhea 30742; KEGG R01187; MetaNetX MNXR101574.
- Water + 1D-myo-inositol 4-phosphate(2-) -> myo-inositol + hydrogenphosphate in the cytosol. Myo-Inositol 4-Phosphatase (EC 3.1.3.25), encoded by EULG_RS02920. Rhea 30738; KEGG R01186; MetaNetX MNXR101579.
- Water + myo-inositol hexakisphosphate(12-) <-> myo-inositol 1,3,4,5,6-pentakisphosphate(10-) + hydrogenphosphate in the cytosol. myo-Inositol-hexakisphosphate 6-phosphohydrolase, encoded by WP_001132955.1 or EULG_RS17275.
- Water + 1-phosphatidyl-1D-myo-inositol 3,4,5-trisphosphate(7-) <-> phosphatidylinositol 4,5-bisphosphate + hydrogenphosphate in the cytosol. Phosphatidylinositol-3,4,5-trisphosphate 3-phosphohydrolase, encoded by WP_000491522.1.
- ATP + 1-phosphatidyl-1D-myo-inositol 4-phosphate(3-) <-> ADP + proton + phosphatidylinositol 4,5-bisphosphate in the cytosol. ATP:1-phosphatidyl-1D-myo-inositol-4-phosphate 5-phosphotransferase, encoded by WP_000818618.1 or WP_000193393.1.

Genes: EULG_RS18140, WP_000589423.1, WP_000570540.1, EULG_RS12550, EULG_RS02920, WP_001132955.1, EULG_RS17275, WP_000491522.1, WP_000818618.1, WP_000193393.1

Subsystem: Inositol phosphate metabolism